SRR9222409.asm1 (Gibbons-Lab/2021_microbiome_course_data), a genome-scale metabolic model of an organism or community that the file does not name: subsystems with one or two reactions
The model file names no subsystems; reactions are grouped by the subsystem or pathway that their identifiers have in BiGG, VMH, KEGG or MetaCyc, so a group may be only a fragment of its pathway.

1. R Propane 1 2 diol dehydratase
   (R)-Propane-1,2-diol → H2O + Propanal  (cytosol)
Subsystem: 1 2 Propanediol Catabolism

1. 1,3-propanediol dehydrogenase
   H+ + L-Lactaldehyde + Nicotinamide adenine dinucleotide phosphate - reduced ⇌ 1,3-Propanediol + Nicotinamide adenine dinucleotide phosphate  (cytosol)
   Genes: k141_15_94
Subsystem: Alternate Carbon

1. Dehydrogluconokinase, EC 2.7.1.13
   2-Dehydro-D-gluconate + ATP + 2 H+ → 6-Phospho-2-dehydro-D-gluconate + ADP  (cytosol)
   Genes: k141_78_6
2. Phosphogluconate 2 dehydrogenase, EC 1.1.1.43
   6-Phospho-2-dehydro-D-gluconate + Nicotinamide adenine dinucleotide phosphate - reduced ⇌ 6-Phospho-D-gluconate + 2 H+ + Nicotinamide adenine dinucleotide phosphate  (cytosol)
   Genes: k141_26_102
Subsystem: Glycolysis

1. 2-dehydropantoate formaldehyde-lyase (3-methyl-2-oxobutanoate-forming), EC 2.1.2.11, 4.1.2.12
   2-Dehydropantoate ⇌ 3-Methyl-2-oxobutanoate + Formaldehyde  (cytosol)
   Genes: k141_15_25
2. Pantoate---beta-alanine ligase, EC 6.3.2.1
   Beta-Alanine + ATP + (R)-Pantoate → AMP + H+ + (R)-Pantothenate + Diphosphate  (cytosol)
   Genes: k141_23_29
Subsystem: Pantothenate and CoA biosynthesis

1. 2 succinyl 6 hydroxy 2 4 cyclohexadiene 1 carboxylate synthase, EC 2.2.1.9, 2.5.1.64, 4.1.1.71, 4.1.3.-, 4.2.99.20
   2-Oxoglutarate + H+ + Isochorismate ⇌ 2-Succinyl-6-hydroxy-2,4-cyclohexadiene-1-carboxylate + CO2 + Pyruvate  (cytosol)
   Genes: k141_24_151
2. R05611
   All-trans-Heptaprenyl diphosphate + Isopentenyl diphosphate → All-trans-Octaprenyl diphosphate + Diphosphate  (cytosol)
   Genes: k141_26_120
Subsystem: Ubiquinone and other terpenoid-quinone biosynthesis

1. 3-oxoadipyl-CoA thiolase, EC 2.3.1.16, 2.3.1.174
   Coenzyme A + 3-Oxoadipyl-CoA → Acetyl-CoA + Succinyl-CoA  (cytosol)
Subsystem: Benzoate degradation

1. 4-Aminobutyraldehyde:NAD+ oxidoreductase, EC 1.2.1.3
   4-Aminobutanal + H2O + Nicotinamide adenine dinucleotide phosphate ⇌ 4-Aminobutanoate + 2 H+ + Nicotinamide adenine dinucleotide phosphate - reduced  (cytosol)
   Genes: k141_83_163 or k141_93_203
Subsystem: Urea cycle and metabolism of amino groups

1. 4 hydroxy benzyl alcohol dehydrogenase
   4-Hydroxy-benzyl alcohol + Nicotinamide adenine dinucleotide ⇌ 4-Hydroxybenzaldehyde + H+ + Nicotinamide adenine dinucleotide - reduced  (cytosol)
Subsystem: Cofactor and Prosthetic Group Biosynthesis, Thiamine Metabolism

1. Acetoacetyl CoA reductase, EC 1.1.1.36
   Acetoacetyl-CoA + H+ + Nicotinamide adenine dinucleotide phosphate - reduced ⇌ (R)-3-Hydroxybutyryl-CoA + Nicotinamide adenine dinucleotide phosphate  (cytosol)
   Genes: k141_78_18
Subsystem: PHB byosynthesis

1. Alpha-N-arabinofuranosidase
   Alpha-L-Arabinan (3 subunits) + 2 H2O → 3 L-Arabinose  (extracellular space)
   Genes: k141_118_11
2. Arabinose reductase, EC 1.1.1.2, 1.1.1.21
   L-Arabinose + H+ + Nicotinamide adenine dinucleotide phosphate - reduced → L Arabinitol + Nicotinamide adenine dinucleotide phosphate  (cytosol)
   Genes: k141_53_141 or k141_53_156
Subsystem: Pentose and glucuronate interconversions

1. Acetoin dehydrogenase
   R Acetoin + Coenzyme A + Nicotinamide adenine dinucleotide → Acetaldehyde + Acetyl-CoA + H+ + Nicotinamide adenine dinucleotide - reduced  (cytosol)
   Genes: k141_27_77 and k141_77_49
Subsystem: Alternate Carbon, Butanediol Metabolism

1. Acylphosphatase (2), EC 3.6.1.7
   Acetyl phosphate + H2O → Acetate + H+ + Phosphate  (cytosol)
   Genes: k141_75_61
Subsystem: Pyruvate Met

1. MNXR85327, EC 3.5.1.90
   Adenosyl cobinamide + H2O ⇌ Adenosyl-cobyric acid + 1-Aminopropan-2-ol  (cytosol)
   Genes: k141_71_12
Subsystem: Vitamins & Cofactor Biosynthesis

1. 2 aminoethylphosphonate pyruvate transaminase, EC 2.6.1.37
   2-Aminoethylphosphonate + Pyruvate → Phosphonoacetaldehyde + L-Alanine + H+  (cytosol)
   Genes: k141_112_6
2. Phosphonoacetaldehyde hydrolase, EC 3.11.1.1
   Phosphonoacetaldehyde + H2O → Acetaldehyde + Phosphate  (cytosol)
   Genes: k141_112_5 or k141_112_6
Subsystem: aminophosphonate metabolism

1. 2 aminoethylphosphonate pyruvate transaminase
   2-Aminoethylphosphonate + Pyruvate ⇌ L-Alanine + Phosphonoacetaldehyde + H+  (cytosol)
   Genes: k141_112_6
2. Phosphonoacetaldehyde hydrolase
   H2O + Phosphonoacetaldehyde → Acetaldehyde + Phosphate  (cytosol)
   Genes: k141_112_5
Subsystem: Phosphonate and phosphinate metabolism

1. 4 amino 5 hydroxymethyl 2 methylpyrimidine synthetase
   5-amino-1-(5-phospho-D-ribosyl)imidazole + 2 H+ → 4-Amino-5-hydroxymethyl-2-methylpyrimidine + Glycolaldehyde + Phosphate  (cytosol)
   Genes: k141_24_73
Subsystem: Thiamine metabolism

1. 4 amino 5 hydroxymethyl 2 methylpyrimidine synthetase
   5-amino-1-(5-phospho-D-ribosyl)imidazole + H2O → 4-Amino-5-hydroxymethyl-2-methylpyrimidine + Glycolaldehyde + 0.5 O2 + Phosphate  (cytosol)
   Genes: k141_24_73
2. Biotin synthase, EC 2.8.1.6
   Dethiobiotin + 2 Sulfur → Biotin + Hydrogen sulfide  (cytosol)
   Genes: k141_42_76
Subsystem: Coenzymes and prosthetic groups

1. O-aceytlhomoserine thiol lyase
   O Acetyl L homoserine + Hydrogen sulfide → Acetate + L-Homocysteine + H+  (cytosol)
   Genes: k141_0_192 or k141_83_77
Subsystem: Amino acid metabolism: Cysteine and Methionine metabolism

1. Phosphoribosylaminoimidazole carboxylase  ATP dependent
   5-amino-1-(5-phospho-D-ribosyl)imidazole + ATP + CO2 + H2O → 5-amino-1-(5-phospho-D-ribosyl)imidazole-4-carboxylate + ADP + 2 H+ + Phosphate  (cytosol)
   Genes: k141_82_102
2. Phosphoribosylamine---glycine ligase, EC 6.3.4.13
   ATP + Glycine + 5-Phospho-beta-D-ribosylamine ⇌ ADP + N1-(5-Phospho-D-ribosyl)glycinamide + H+ + Phosphate  (cytosol)
   Genes: k141_82_185
Subsystem: Purine metabolism (De novo)

1. Phosphoribosylaminoimidazole carboxylase, EC 4.1.1.21
   5-amino-1-(5-phospho-D-ribosyl)imidazole + CO2 ⇌ 5-amino-1-(5-phospho-D-ribosyl)imidazole-4-carboxylate + H+  (cytosol)
   Genes: k141_82_102
Subsystem: IMP Biosynthesis

1. Aldehyde dehydrogenase (indole-3-acetaldehyde, NAD), EC 1.2.1.3
   H2O + Indole 3 acetaldehyde + Nicotinamide adenine dinucleotide → 2 H+ + Indole 3 acetate + Nicotinamide adenine dinucleotide - reduced  (cytosol)
   Genes: k141_83_163 or k141_93_203
2. Tryptophan transaminase, EC 2.6.1.27
   2-Oxoglutarate + L-Tryptophan ⇌ L-Glutamate + Indolepyruvate  (cytosol)
   Genes: k141_102_8 or k141_24_4
Subsystem: Tryptophan metabolism

1. S-adenosylmethione:2-demthylmenaquinone methyltransferase (menaquinone 8)
   2-Demethylmenaquinone 8 + S-Adenosyl-L-methionine + H+ → S-Adenosyl-L-homocysteine + Menaquinol 8  (cytosol)
   Genes: k141_83_270
Subsystem: Ubiquinone Biosynthesis

1. Nalpha-(beta-alanyl)-L-histidine hydrolase IR
   L-Carnosine + H2O → Beta-Alanine + L-Histidine  (cytosol)
   Genes: k141_0_165 or k141_24_98 or k141_83_157
2. B alanine pyruvate aminotransferase, EC 2.6.1.18
   Beta-Alanine + Pyruvate ⇌ L-Alanine + Malonate semialdehyde  (cytosol)
   Genes: k141_42_77
Subsystem: beta-Alanine metabolism

1. Arginase, EC 3.5.3.1
   L-Arginine + H2O → Ornithine + Urea  (cytosol)
   Genes: k141_0_73
Subsystem: Urea cycle/amino group metabolism

1. Arginine/ornithine antiporter
   L-Arginine [extracellular space] + Ornithine [cytosol] ⇌ L-Arginine [cytosol] + Ornithine [extracellular space]
   Genes: k141_24_93
Subsystem: ARG transport

1. Aspartate 4-decarboxylase, EC 4.1.1.12
   L-Aspartate + H+ → L-Alanine + CO2  (cytosol)
   Genes: k141_24_86
Subsystem: Alanine, aspartate and glutamate metabolism

1. Arsenate reductase (thioredoxin), EC 1.20.4.1, 1.20.4.4
   Arsenate + Reduced thioredoxin + 2 H+ → Arsenite + H2O + Oxidized thioredoxin  (cytosol)
   Genes: k141_52_6
Subsystem: arsenate detoxification II

1. Beta glucosidase  periplasmic
   Cellobiose + H2O → 2 D-Glucose  (periplasm)
   Genes: k141_77_35
Subsystem: Cell Envelope Biosynthesis, Cellulose Metabolism

1. Beta ureidopropionase
   3-Ureidoisobutyrate + H2O + 2 H+ → L-3-Amino-isobutanoate + CO2 + Ammonium  (cytosol)
Subsystem: Alternate Carbon and Nitrogen source, Nucleotide Metabolism

1. Catalase, EC 1.11.1.21, 1.11.1.6
   2 Hydrogen peroxide → 2 H2O + O2  (cytosol)
   Genes: k141_53_40 or k141_82_71
2. Superoxide dismutase, EC 1.15.1.1
   2 H+ + 2 Superoxide anion → Hydrogen peroxide + O2  (cytosol)
   Genes: k141_24_210
Subsystem: ROS Detoxification

1. D Amino acid dehydrogenase  D met
   Flavin adenine dinucleotide oxidized + H2O + D-Methionine → 2-keto-4-methylthiobutyrate + Flavin adenine dinucleotide reduced + Ammonium  (cytosol)
Subsystem: Alternate Carbon and Nitrogen source, D Amino acids Metabolism

1. DABA aminotransferase
   L-2,4-Diaminobutanoate + 2-Oxoglutarate + H+ ⇌ L-Aspartate 4-semialdehyde + L-Glutamate  (cytosol)
   Genes: k141_42_77
Subsystem: Alternate Carbon and Nitrogen source, Ectoine Metabolism

1. Dihydrofolate reductase (NAD+), EC 1.5.1.3
   7,8-Dihydrofolate + H+ + Nicotinamide adenine dinucleotide - reduced → Nicotinamide adenine dinucleotide + 5,6,7,8-Tetrahydrofolate  (cytosol)
   Genes: k141_93_105
2. Glycine cleavage complex, EC 2.1.2.10
   S Aminomethyldihydrolipoylprotein CH6NS2X + 5,6,7,8-Tetrahydrofolate → Dihydrolipolprotein H2S2X + 5,10-Methylenetetrahydrofolate + Ammonium  (cytosol)
   Genes: k141_99_51 or (k141_82_103 and k141_99_51)
Subsystem: One carbon pool by folate

1. Dihydoorotic acid dehydrogenase, EC 1.3.1.14
   Nicotinamide adenine dinucleotide - reduced + Orotate + H+ → (S)-Dihydroorotate + Nicotinamide adenine dinucleotide  (cytosol)
   Genes: k141_24_124
Subsystem: Pyrimidine Biosynthesis

1. 2 5 diketo D gluconate reductase
   2,5-diketo-D-gluconate + H+ + Nicotinamide adenine dinucleotide phosphate - reduced → 2-Dehydro-D-gluconate + Nicotinamide adenine dinucleotide phosphate  (cytosol)
   Genes: k141_53_141
Subsystem: Alternate Carbon, Ascorbate and Aldarate Metabolism

1. Enolase-phosphatase E1, EC 3.1.3.77
   2,3-diketo-5-methylthio-1-phosphopentane + H2O → 1,2-Dihydroxy-5-(methylthio)pent-1-en-3-one + Phosphate  (cytosol)
Subsystem: Methionine Salvage

1. Formate dehydrogenase, EC 1.2.1.2
   Formate + Nicotinamide adenine dinucleotide → CO2 + Nicotinamide adenine dinucleotide - reduced  (cytosol)
   Genes: k141_83_163 or k141_93_203 or (k141_24_57 and k141_24_58)
Subsystem: Methane metabolism

1. FmnRD dependent monooxygenase  methanesulfonate
   Flavin mononucleotide reduced C17H21N4O9P + Methanesulfonate + O2 → Formaldehyde + FMN C17H19N4O9P + H2O + H+ + Sulfite  (cytosol)
Subsystem: Phosphate and sulfur

1. Ferredoxin---NADP+ reductase, EC 1.18.1.2
   2 Reduced ferredoxin + H+ + Nicotinamide adenine dinucleotide phosphate ⇌ 2 Oxidized ferredoxin + Nicotinamide adenine dinucleotide phosphate - reduced  (cytosol)
   Genes: k141_27_76
Subsystem: Photosynthesis

1. FNRR3
   Oxidized ferredoxin + Hydrogen → Reduced ferredoxin + 2 H+  (cytosol)
   Genes: k141_24_58 or k141_59_23
2. NADH dehydrogenase (ubiquinone-8 & 3.5 protons), EC 1.6.5.3
   4.5 H+ [cytosol] + Nicotinamide adenine dinucleotide - reduced [cytosol] + Ubiquinone-8 [cytosol] → 3.5 H+ [extracellular space] + Nicotinamide adenine dinucleotide [cytosol] + Ubiquinol-8 [cytosol]
   Genes: k141_24_57 and k141_24_58 and k141_24_59
Subsystem: Oxidoreduction of electron transfer metabolites

1. Farnesyltranstransferase, EC 2.5.1.29
   Farnesyl diphosphate + Isopentenyl diphosphate → Geranylgeranyl diphosphate + Diphosphate  (cytosol)
   Genes: k141_26_120 or k141_93_56 or k141_93_92
2. Hydroxymethylglutaryl CoA synthase, EC 2.3.3.10
   Acetoacetyl-CoA + Acetyl-CoA + H2O → Coenzyme A + H+ + Hydroxymethylglutaryl CoA  (cytosol)
Subsystem: Cholesterol metabolism

1. Glucan hydrolysis by beta-1,4- and beta-1,3 glucosidase
   Beta-1,3/1,4-glucan (Barley, n=4, Glc beta1->3,4 Glc) + 3 H2O → 4 D-Glucose  (cytosol)
   Genes: k141_67_76 or k141_77_42 or k141_9_168
2. Glucan hydrolysis by beta-1,4- and beta-1,3 glucosidase
   Beta-1,3/1,4-glucan (Barley, n=6, Glc beta1->3,4 Glc) + 5 H2O → 6 D-Glucose  (cytosol)
   Genes: k141_67_76 or k141_77_42 or k141_9_168
Subsystem: Glucan Metabolism

1. Gylcine dehydrogenase (deamidating)
   Glyoxylate + H+ + Nicotinamide adenine dinucleotide - reduced + Ammonium → Glycine + H2O + Nicotinamide adenine dinucleotide  (cytosol)
   Genes: k141_79_55
Subsystem: Photorespiration/Glyoxylate Degredation

1. Glyoxalase I; Ni-dependent, EC 4.4.1.5
   (R)-S-Lactoylglutathione ⇌ Reduced glutathione + Methylglyoxal  (cytosol)
   Genes: k141_43_32
Subsystem: Calvin cycle/Pentose phosphate pathway

1. Glutathione peridoxase, EC 1.11.1.9
   2 Reduced glutathione + Hydrogen peroxide → Oxidized glutathione + 2 H2O  (cytosol)
   Genes: k141_59_92
Subsystem: Glutathione metabolism

1. Bidirectional [NiFe] Hydrogenase, EC 1.12.1.3, 1.12.1.5
   H+ + Nicotinamide adenine dinucleotide phosphate - reduced ⇌ Hydrogen + Nicotinamide adenine dinucleotide phosphate  (cytosol)
   Genes: k141_24_57 and k141_24_59 and k141_75_56
Subsystem: Hydrogen production

1. Hydroxylamine reductase, EC 1.7.1.10, 1.7.99.1
   2 H+ + Hydroxylamine + Nicotinamide adenine dinucleotide - reduced ⇌ H2O + Nicotinamide adenine dinucleotide + Ammonium  (cytosol)
   Genes: k141_53_19
2. NTRARz
   Nitrate + Reduced thioredoxin → H2O + Nitrite + Oxidized thioredoxin  (cytosol)
   Genes: k141_59_92
Subsystem: Nitrite metabolism

1. Trans-hexaprenyltranstransferase, EC 2.5.1.-
   All trans Hexaprenyl diphosphate + Isopentenyl diphosphate → All-trans-Heptaprenyl diphosphate + Diphosphate  (cytosol)
   Genes: k141_26_120
Subsystem: Teichoic acid biosynthesis

1. 3-Mercaptopyruvate:Cyanide Sulfurtransferase
   Mercaptopyruvate + Sulfite → Pyruvate + Thiosulfate  (cytosol)
Subsystem: Sulfite metabolism

1. Isocitrate dehydrogenase (NAD), EC 1.1.1.286, 1.1.1.41
   Isocitrate + Nicotinamide adenine dinucleotide ⇌ 2-Oxoglutarate + CO2 + Nicotinamide adenine dinucleotide - reduced  (cytosol)
   Genes: k141_24_89
Subsystem: Citrate cycle (TCA cycle)

1. B-ketoacyl synthetase (palmitate, n-C16:0), EC 2.3.1.41, 2.3.1.85
   Acetyl-CoA + 20 H+ + 7 Malonyl CoA + 14 Nicotinamide adenine dinucleotide phosphate - reduced → 7 CO2 + 8 Coenzyme A + 6 H2O + Hexadecanoate (n-C16:0) + 14 Nicotinamide adenine dinucleotide phosphate  (cytosol)
   Genes: (k141_112_47 and k141_9_178) or (k141_112_47 and k141_53_144 and k141_78_18) or (k141_112_47 and k141_23_52 and k141_53_144 and k141_78_18 and k141_9_178)
Subsystem: Fatty acid elongation

1. Laminaribiase
   H2O + Laminaribiose → 2 D-Glucose  (cytosol)
   Genes: k141_67_76 or k141_9_168
Subsystem: Laminarine Metabolism

1. MCBTS3
   ATP + (R)-3-Hydroxybutanoate + 2 L-Lysine + 2 Nicotinamide adenine dinucleotide phosphate + 3.5 O2 + Octanoyl-CoA (n-C8:0CoA) + Salicylate + L-Serine → ADP + Carboxymycobactin T (R=8 carbon, final carbon is carboxyl group) + CO2 + Coenzyme A + 5 H2O + 2 H+ + 2 Nicotinamide adenine dinucleotide phosphate - reduced + Phosphate  (cytosol)
   Genes: k141_53_144
Subsystem: Membrane Metabolism

1. 2-C-methyl-D-erythritol 4-phosphate cytidylyltransferase
   2-C-methyl-D-erythritol 4-phosphate + CTP + H+ → 4-(cytidine 5'-diphospho)-2-C-methyl-D-erythritol + Diphosphate  (cytosol)
   Genes: k141_0_33
Subsystem: Cofactor and Prosthetic Group Biosynthesis, Terpenoid backbone biosynthesis

1. 5, 10 methylenetetrahydrofolate reductase NADPH, EC 1.5.1.20
   2 H+ + 5,10-Methylenetetrahydrofolate + Nicotinamide adenine dinucleotide phosphate - reduced → 5-Methyltetrahydrofolate + Nicotinamide adenine dinucleotide phosphate  (cytosol)
   Genes: k141_53_161
Subsystem: Cofactor biosynthesis: Folate biosynthesis

1. Ammomnium proton dissociation
   H+ + Ammonia ⇌ Ammonium  (cytosol)
   Genes: none (spontaneous)
Subsystem: Other

1. Nucleoside-triphosphatase (ATP), EC 3.6.1.15, 3.6.1.3, 3.6.1.5, 3.6.1.8, 3.6.3.1, 3.6.3.10, 3.6.3.11, 3.6.3.12, 3.6.3.14, 3.6.3.15, 3.6.3.16, 3.6.3.17, 3.6.3.18, 3.6.3.19, 3.6.3.2, 3.6.3.20, 3.6.3.21, 3.6.3.22, 3.6.3.23, 3.6.3.24, 3.6.3.25, 3.6.3.26, 3.6.3.27, 3.6.3.28, 3.6.3.29, 3.6.3.3, 3.6.3.30, 3.6.3.31, 3.6.3.32, 3.6.3.33, 3.6.3.34, 3.6.3.35, 3.6.3.36, 3.6.3.37, 3.6.3.38, 3.6.3.39, 3.6.3.4, 3.6.3.40, 3.6.3.41, 3.6.3.42, 3.6.3.43, 3.6.3.44, 3.6.3.46, 3.6.3.47, 3.6.3.48, 3.6.3.49, 3.6.3.5, 3.6.3.50, 3.6.3.51, 3.6.3.52, 3.6.3.53, 3.6.3.54, 3.6.3.6, 3.6.3.7, 3.6.3.8, 3.6.3.9, 3.6.4.1, 3.6.4.10, 3.6.4.11, 3.6.4.12, 3.6.4.13, 3.6.4.2, 3.6.4.3, 3.6.4.4, 3.6.4.5, 3.6.4.6, 3.6.4.7, 3.6.4.8, 3.6.4.9
   ATP + H2O → ADP + H+ + Phosphate  (cytosol)
   Genes: k141_102_130 or k141_83_260
2. ATP maintenance requirement, EC 3.6.1.15, 3.6.1.3, 3.6.1.5
   ATP + H2O → ADP + H+ + Phosphate  (cytosol)
Subsystem: Biomass and maintenance functions

1. PC2DHG
   Dihydrosirohydrochlorin + Nicotinamide adenine dinucleotide phosphate → H+ + Nicotinamide adenine dinucleotide phosphate - reduced + Sirohydrochlorin  (cytosol)
   Genes: k141_24_79
Subsystem: Porphyrin and chlorophyll metabolism

1. Pyruvate dehydrogenase (lipoamide), EC 1.2.4.1
   H+ + Lipoamide + Pyruvate → S-Acetyldihydrolipoamide + CO2  (cytosol)
   Genes: k141_27_78 or (k141_27_24 and k141_27_78)
2. Pyruvate dehydrogenase (dihydrolipoamide) reversible, EC 2.3.1.12, 2.3.1.168
   S-Acetyldihydrolipoamide + Coenzyme A ⇌ Acetyl-CoA + Dihydrolipoamide  (cytosol)
   Genes: k141_27_78
Subsystem: Gluconeogenesis

1. Pyridoxamine-pyruvic transaminase
   Pyridoxamine + Pyruvate ⇌ L-Alanine + Pyridoxal  (cytosol)
2. Pyridoxine oxidase, EC 1.1.3.12, 1.4.3.5
   O2 + Pyridoxine → Hydrogen peroxide + Pyridoxal  (cytosol)
   Genes: k141_83_154
Subsystem: Vitamin B6 metabolism

1. Phenethylamine oxidase, EC 1.4.3.21, 1.4.3.22, 1.4.3.4, 1.4.3.6
   H2O + O2 + Phenethylamine → Hydrogen peroxide + Ammonium + Phenylacetaldehyde  (cytosol)
Subsystem: Phenylalanine metabolism

1. Polyphosphate utilization  GDP dependent
   47 GDP + Polyphosphate 50 → 47 GTP + Inorganic triphosphate  (cytosol)
   Genes: k141_93_184
2. Polyphosphate kinase  PolyP synthesis
   47 ATP + Inorganic triphosphate ⇌ 47 ADP + Polyphosphate 50  (cytosol)
   Genes: k141_93_184
Subsystem: Inorganic polyphosphates metabolism

1. 4'-Phosphopantothenate:L-cysteine ligase, EC 6.3.2.5
   D-4'-Phosphopantothenate + ATP + L-Cysteine → N-((R)-4-Phosphopantothenoyl)-L-cysteine + AMP + H+ + Diphosphate  (cytosol)
   Genes: k141_15_93
Subsystem: CoA Biosynthesis

1. Pseudouridylate synthase
   Alpha-D-Ribose 5-phosphate + Uracil → H2O + Pseudouridine 5 phosphate  (cytosol)
   Genes: k141_0_59 or k141_83_51
Subsystem: Translation

1. Pyridoxal oxidase, EC 1.4.3.5
   2 Hydrogen peroxide + Pyridoxamine → 2 H2O + Ammonium + 0.5 O2 + Pyridoxal  (cytosol)
   Genes: k141_83_154
Subsystem: Pyridoxine Metabolism

1. Raffinose hydrolyzing enzyme, EC 3.2.1.26
   H2O + Raffinose → D-Fructose + Melibiose  (cytosol)
   Genes: k141_102_134
Subsystem: Raffinose Metabolism

1. Sucrose phosphate synthase, EC 2.4.1.14
   D-Fructose 6-phosphate + UDPglucose → H+ + Sucrose 6-phosphate + UDP  (cytosol)
   Genes: k141_34_37
Subsystem: Glycogen and sucrose metabolism

1. Succinate:fumarate antiporter
   Fumarate [extracellular space] + Succinate [cytosol] ⇌ Fumarate [cytosol] + Succinate [extracellular space]
   Genes: k141_83_281
Subsystem: FUM transport

1. UDP-N-acetyl-D-glucosamine 2-epimerase (Hydrolysis), EC 3.2.1.183, 5.1.3.14, 5.1.3.7
   H2O + UDP-N-acetyl-D-glucosamine ⇌ N-Acetyl-D-mannosamine + H+ + UDP  (cytosol)
   Genes: k141_114_2 or k141_18_124 or k141_49_47 or k141_75_11
2. UDP-N-acetylglucosamine 4-epimerase, EC 5.1.3.2, 5.1.3.7
   UDP-N-acetyl-D-glucosamine ⇌ UDP-N-acetyl-D-galactosamine  (cytosol)
   Genes: k141_49_47 or k141_79_80
Subsystem: Aminosugar metabolism

1. Cation Diffusion Facilitator (Cdf) Tcdb:2.A.4.2.3
   Zinc [extracellular space] → Zinc [cytosol]
   Genes: k141_24_144 or k141_24_247 or k141_27_46 or k141_59_79
Subsystem: Channel-type facilitator